One subsystem of ecoli_k12_genome (kshitijtandon/fisabio-gapseq-workshop), a genome-scale metabolic model of an organism or community that the file does not name: 3 reactions and 1 gene.

- 2 H+ + 2 Ascorbate radical -> L-Ascorbate + Dehydroascorbate in the cytosol. rxn02280 (EC 1.11.1.11), no gene assigned.
- H2O2 + L-Ascorbate -> 2 H2O + Dehydroascorbate in the cytosol. L-Ascorbate:hydrogen-peroxide oxidoreductase (EC 1.11.1.11), no gene assigned.
- Oxidized glutathione + L-Ascorbate -> 2 GSH + Dehydroascorbate in the cytosol. Glutathione:dehydroascorbate oxidoreductase (EC 1.8.5.1), encoded by NP_417573.1.

Subsystem: ascorbate glutathione cycle